mutant_rpe (IdunBurgos/SteadierCom-Case-Studies): Pyruvate metabolism
Organism: an organism or community that the file does not name
10 reactions and 37 genes.
The model file names no subsystems; reactions are grouped by the subsystem or pathway that their identifiers have in BiGG, VMH, KEGG or MetaCyc, so a group may be only a fragment of its pathway.

- Acetate + ATP + Coenzyme A → Acetyl-CoA + AMP + Diphosphate in the cytosol. Acetyl-CoA synthetase (EC 6.2.1.1), encoded by acs.
- Acetaldehyde + Coenzyme A + Nicotinamide adenine dinucleotide ⇌ Acetyl-CoA + H+ + Nicotinamide adenine dinucleotide - reduced in the cytosol. Acetaldehyde dehydrogenase (acetylating) (EC 1.2.1.10), encoded by mhpF or adhE.
- Acetyl-CoA + Phosphate ⇌ Acetyl phosphate + Coenzyme A in the cytosol. Phosphotransacetylase (EC 2.3.1.8), encoded by pta or eutD.
- Acetate + ATP ⇌ Acetyl phosphate + ADP in the cytosol. Acetate kinase (EC 2.7.2.15, 2.7.2.1), encoded by ackA or purT or tdcD.
- Coenzyme A + 2 Flavodoxin semi oxidized + Pyruvate ⇌ Acetyl-CoA + CO2 + 2 Flavodoxin reduced + H+ in the cytosol. Pyruvate synthase, encoded by (pfo and fldA) or (pfo and fldB).
- Ethanol + Nicotinamide adenine dinucleotide ⇌ Acetaldehyde + H+ + Nicotinamide adenine dinucleotide - reduced in the cytosol. Alcohol dehydrogenase (ethanol) (EC 1.1.1.71, 1.1.1.1), encoded by adhE or adhP.
- H+ + Oxaloacetate → CO2 + Pyruvate in the cytosol. Oxaloacetate decarboxylase (EC 4.1.1.3, 1.1.1.38, 1.1.1.40), encoded by eda.
- Coenzyme A + Pyruvate → Acetyl-CoA + Formate in the cytosol. Pyruvate formate lyase (EC 2.3.1.54), encoded by (pflA and pflB) or (pflA and tdcE) or (pflD and pflC) or (pflA and pflB and grcA).
- Formate + H+ → CO2 + Hydrogen in the cytosol. Formate-hydrogen lyase, encoded by (fdhF and hyfI and hyfG and hyfE and hyfB and hyfC and hyfF and hyfJ and hyfH and hyfD and hyfA) or (fdhF and hycD and hycC and hycB and hycF and hycE and hycG). Closed in the default model.
- D-Lactate + Nicotinamide adenine dinucleotide ⇌ H+ + Nicotinamide adenine dinucleotide - reduced + Pyruvate in the cytosol. D-lactate dehydrogenase (EC 1.1.1.28), encoded by ldhA.

Genes: mhpF, adhE, acs, pflA, pflB, tdcE, pflD, pflC, grcA, pta, eutD, ackA, purT, tdcD, adhP, eda, fdhF, hyfI, hyfG, hyfE, hyfB, hyfC, hyfF, hyfJ, hyfH, hyfD, hyfA, hycD, hycC, hycB, hycF, hycE, hycG, ldhA, pfo, fldA, fldB